modelJoint_HS_ALL_c400 (opencobra/cobratoolbox): Cholesterol Metabolism
Organism: Bacteroides thetaiotaomicron VPI-5482
43 reactions and 28 genes.

- 2 HSaccoa -> HScoa + HSaacoa in the cytosol. ACACT1, encoded by 39.1.
- HSh2o + HSaacoa + HSaccoa -> HSh + HScoa + HShmgcoa in the cytosol. HMGCOASi, encoded by (3157.1) or (3157.2).
- 3 HSo2 + 2 HSh + 3 HSnadph + HSlanost -> 4 HSh2o + 3 HSnadp + HSfor + HS44mctr in the cytosol. LNS14DM, encoded by 11283.1.
- HSdmpp + HSipdp -> HSppi + HSgrdp in the cytosol. DMATT, encoded by 9453.1.
- HSipdp + HSgrdp -> HSppi + HSfrdp in the cytosol. GRTT, encoded by 9453.1.
- HSipdp + HSfrdp -> HSppi + HSggdp in the cytosol. FRTT, encoded by 9453.1.
- HShmgcoa -> HSaccoa + HSacac in the compartment x. HMGLx, encoded by 3155.1.
- 2 HSaccoa -> HScoa + HSaacoa in the compartment x. ACACT1x, encoded by 39.1.
- HSR1coa_hs + HSchsterol -> HScoa + HSxolest_hs in the cytosol. SOAT11, encoded by 6646.1.
- HSR2coa_hs + HSchsterol -> HScoa + HSxolest_hs in the cytosol. SOAT12, encoded by 6646.1.
- HSh + HSnadph + HS44mctr -> HSnadp + HS44mzym in the endoplasmic reticulum. C14STRr, encoded by 7108.1.
- 3 HSo2 + 3 HSh + 3 HSnadph + HS44mzym -> 4 HSh2o + 3 HSnadp + HS4mzym_int1 in the endoplasmic reticulum. C4STMO1r, encoded by 6307.1.
- HSnadp + HS4mzym_int1 -> HSh + HSnadph + HSco2 + HS4mzym_int2 in the endoplasmic reticulum. C3STDH1Pr, encoded by 50814.1.
- HSo2 + HSnadp + HS4mzym_int2 -> HSh + HSnadph + HSco2 + HSzym_int2 in the endoplasmic reticulum. C4STMO2Pr, encoded by 50814.1.
- HSh + HSnadph + HSzym_int2 -> HSnadp + HSzymst in the endoplasmic reticulum. C3STKR2r, encoded by 3295.1.
- HSzymst + HSfadh2 -> HSfad + HSzymstnl in the endoplasmic reticulum. DHCR241r, encoded by 1718.1.
- HSzymstnl -> HSlthstrl in the endoplasmic reticulum. EBP2r, encoded by 10682.1.
- HSo2 + HSh + HSnadph + HSlthstrl -> HS7dhchsterol + 2 HSh2o + HSnadp in the endoplasmic reticulum. LSTO2r, encoded by 6309.1.
- HS7dhchsterol + HSh + HSnadph -> HSnadp + HSchsterol in the endoplasmic reticulum. DHCR72r, encoded by 1717.1.
- HSchsterol + HSR1coa_hs -> HScoa + HSxolest_hs in the endoplasmic reticulum. SOAT11r, encoded by 6646.1.
- HSchsterol + HSR2coa_hs -> HScoa + HSxolest_hs in the endoplasmic reticulum. SOAT12r, encoded by 6646.1.
- HSzymst -> HSchlstol in the endoplasmic reticulum. EBP1r, encoded by 10682.1.
- HSfadh2 + HSchlstol -> HSfad + HSlthstrl in the endoplasmic reticulum. DHCR242r, encoded by 1718.1.
- HSo2 + HSh + HSnadph + HSchlstol -> 2 HSh2o + HSnadp + HSddsmsterol in the endoplasmic reticulum. LSTO1r, encoded by 6309.1.
- HSh + HSnadph + HSddsmsterol -> HSnadp + HSdsmsterol in the endoplasmic reticulum. DHCR71r, encoded by 1717.1.
- HSfadh2 + HSdsmsterol -> HSchsterol + HSfad in the endoplasmic reticulum. DHCR243r, encoded by 1718.1.
- 2 HSh + 2 HSnadph + HShmgcoa -> 2 HSnadp + HScoa + HSmev-R in the endoplasmic reticulum. HMGCOARr, encoded by 3156.1.
- 3 HSo2 + 2 HSh + 3 HSnadph + HSlanost -> 4 HSh2o + HS44mctr + 3 HSnadp + HSfor in the endoplasmic reticulum. LNS14DMr, encoded by 1595.1.
- HSo2 + HSh + HSnadph + HSsql -> HSh2o + HSnadp + HSSsq23epx in the endoplasmic reticulum. SQLEr, encoded by 6713.1.
- HSSsq23epx -> HSlanost in the endoplasmic reticulum. LNSTLSr, encoded by 4047.1.
- HSh + HSnadph + 2 HSfrdp -> HSnadp + 2 HSppi + HSsql in the endoplasmic reticulum. SQLSr, encoded by 2222.1.
- HSo2 + HS4mzym_int2 + HSnad -> HSh + HSco2 + HSnadh + HSzym_int2 in the endoplasmic reticulum. C4STMO2r, encoded by (6307.1) or (50814.1).
- HS4mzym_int1 + HSnad -> HSh + HSco2 + HS4mzym_int2 + HSnadh in the endoplasmic reticulum. C3STDH1r, encoded by 50814.1.
- HSdmpp + HSipdp -> HSgrdp + HSppi in the compartment x. DMATTx, encoded by 2224.1.
- HSipdp + HSgrdp -> HSppi + HSfrdp in the compartment x. GRTTx, encoded by 2224.1.
- HSatp + HS5dpmev -> HSadp + HSco2 + HSipdp + HSpi in the compartment x. DPMVDx, encoded by 4597.1.
- HSipdp <-> HSdmpp in the compartment x. IPDDIx, encoded by (3422.1) or (91734.1).
- 2 HSh + 2 HSnadph + HShmgcoa -> HScoa + 2 HSnadp + HSmev-R in the compartment x. HMGCOARx, encoded by 3156.1.
- HSatp + HSmev-R -> HSh + HSadp + HS5pmev in the compartment x. MEVK1x, encoded by 4598.1.
- HSatp + HS5pmev -> HSadp + HS5dpmev in the compartment x. PMEVKx, encoded by 10654.1.
- HSh2o + HSaccoa + HSaacoa -> HSh + HScoa + HShmgcoa in the mitochondrion. HMGCOASim, encoded by 3158.1.
- HSh + HSnadph + HSo2 + HSchsterol <-> HSh2o + HSnadp + HS20ahchsterol in the mitochondrion. P450SCC1m, no gene assigned.
- HShmgcoa -> HSaccoa + HSacac in the mitochondrion. HMGLm, encoded by (3155.1) or (54511.1).

Genes: 39.1, 7108.1, 50814.1, 3295.1, 6307.1, 1718.1, 1717.1, 9453.1, 2224.1, 4597.1, 10682.1, 3156.1, 3157.1, 3157.2, 3158.1, 3155.1, 54511.1, 3422.1, 91734.1, 11283.1, 1595.1, 4047.1, 6309.1, 4598.1, 10654.1, 6646.1, 6713.1, 2222.1